Pathway: Pantothenate and CoA biosynthesis - Stenotrophomonas sp. ASS1
KEGG pathway stes00770
Organism: Stenotrophomonas sp. ASS1 (Prokaryotes > Bacteria > other Gammaproteobacteria > Stenotrophomonas)
The steps and any description are KEGG's general ones. This genome's genes are matched to them by orthology.
Class: Metabolism > Metabolism of cofactors and vitamins

Pantothenate biosynthesis, valine/L-aspartate => pantothenate (module M00119, complete in this genome):
Step 1: L-Valine <=> 3-Methyl-2-oxobutanoic acid. L-Valine + 2-Oxoglutarate <=> 3-Methyl-2-oxobutanoic acid + L-Glutamate (R01214, EC 2.6.1.42). Catalysed by branched-chain amino acid aminotransferase: MG068_03550.
Step 2: 3-Methyl-2-oxobutanoic acid => 2-Dehydropantoate. 5,10-Methylenetetrahydrofolate + 3-Methyl-2-oxobutanoic acid + H2O <=> Tetrahydrofolate + 2-Dehydropantoate (R01226, EC 2.1.2.11). Catalysed by 3-methyl-2-oxobutanoate hydroxymethyltransferase: panB (MG068_07755).
Step 3: 2-Dehydropantoate <=> (R)-Pantoate. (R)-Pantoate + NADP+ <=> 2-Dehydropantoate + NADPH + H+ (R02472, EC 1.1.1.169). Catalysed by 2-dehydropantoate 2-reductase: MG068_20115.
Step 4: New starting compound: L-Aspartate => beta-Alanine. L-Aspartate <=> beta-Alanine + CO2 (R00489, EC 4.1.1.11). Catalysed by aspartate 1-decarboxylase: MG068_07770.
Step 5: (R)-Pantoate + beta-Alanine => Pantothenate. ATP + (R)-Pantoate + beta-Alanine <=> AMP + Diphosphate + Pantothenate (R02473, EC 6.3.2.1). Catalysed by pantoate--beta-alanine ligase: MG068_07760.

Coenzyme A biosynthesis, pantothenate => CoA (module M00120, complete in this genome):
Step 1: Pantothenate => D-4'-Phosphopantothenate. ATP + Pantothenate <=> ADP + D-4'-Phosphopantothenate (R03018, EC 2.7.1.33). Catalysed by type III pantothenate kinase: MG068_01120.
Step 2: D-4'-Phosphopantothenate => (R)-4'-Phosphopantothenoyl-L-cysteine. CTP + D-4'-Phosphopantothenate + L-Cysteine <=> CMP + Diphosphate + (R)-4'-Phosphopantothenoyl-L-cysteine (R04231, EC 6.3.2.5). Catalysed by phosphopantothenoylcysteine decarboxylase / phosphopantothenate---cysteine ligase: coaBC (MG068_01410).
Step 3: (R)-4'-Phosphopantothenoyl-L-cysteine => Pantetheine 4'-phosphate. (R)-4'-Phosphopantothenoyl-L-cysteine <=> Pantetheine 4'-phosphate + CO2 (R03269, EC 4.1.1.36). Catalysed by phosphopantothenoylcysteine decarboxylase / phosphopantothenate---cysteine ligase: coaBC.
Step 4: Pantetheine 4'-phosphate <=> Dephospho-CoA. ATP + Pantetheine 4'-phosphate <=> Diphosphate + Dephospho-CoA (R03035, EC 2.7.7.3). Catalysed by pantetheine-phosphate adenylyltransferase: MG068_07935.
Step 5: Dephospho-CoA => CoA. ATP + Dephospho-CoA <=> ADP + CoA (R00130, EC 2.7.1.24). Catalysed by dephospho-CoA kinase: MG068_16370.

Further reactions:
* Pantetheine 4'-phosphate <=> Dephospho-CoA. Dephospho-CoA + H2O <=> Pantetheine 4'-phosphate + AMP (R03036, EC 3.6.1.9). Catalysed by nucleoside triphosphate diphosphatase: MG068_15885.
* CoA + Apo-[acyl-carrier protein] => Acyl-carrier protein + Adenosine 3',5'-bisphosphate. CoA + Apo-[acyl-carrier protein] <=> Adenosine 3',5'-bisphosphate + Acyl-carrier protein (R01625, EC 2.7.8.-). Catalysed by 4'-phosphopantetheinyl transferase: MG068_20565.
* Pyruvate => (S)-2-Acetolactate. (S)-2-Acetolactate + CO2 <=> 2 Pyruvate (R00226, EC 2.2.1.6). Catalysed by acetolactate synthase I/II/III large subunit: MG068_09745, MG068_17180; acetolactate synthase II small subunit: MG068_17185.
* (S)-2-Acetolactate => (R)-2,3-Dihydroxy-3-methylbutanoate. (R)-2,3-Dihydroxy-3-methylbutanoate + NADP+ <=> (S)-2-Acetolactate + NADPH + H+ (R04439, EC 1.1.1.86). Catalysed by ketol-acid reductoisomerase: MG068_17175.
* (R)-2,3-Dihydroxy-3-methylbutanoate => 3-Methyl-2-oxobutanoic acid. (R)-2,3-Dihydroxy-3-methylbutanoate <=> 3-Methyl-2-oxobutanoic acid + H2O (R04441, EC 4.2.1.9). Catalysed by dihydroxy-acid dehydratase: MG068_19960.
* Pantetheine => Pantetheine 4'-phosphate. ATP + Pantetheine <=> ADP + Pantetheine 4'-phosphate (R02971, EC 2.7.1.33). Catalysed by type III pantothenate kinase: MG068_01120.
* N-((R)-Pantothenoyl)-L-cysteine => (R)-4'-Phosphopantothenoyl-L-cysteine. ATP + N-((R)-Pantothenoyl)-L-cysteine <=> ADP + (R)-4'-Phosphopantothenoyl-L-cysteine (R04391, EC 2.7.1.33). Catalysed by type III pantothenate kinase: MG068_01120.

Modules complete in this genome:
* Valine/isoleucine biosynthesis, pyruvate => valine / 2-oxobutanoate => isoleucine (M00019)
* Pantothenate biosynthesis, valine/L-aspartate => pantothenate (M00119)
* Coenzyme A biosynthesis, pantothenate => CoA (M00120)
